# Tryptophan metabolism - Pseudomonas aeruginosa PA1
KEGG pathway paep00380
Organism: Pseudomonas aeruginosa PA1 (Prokaryotes > Bacteria > other Gammaproteobacteria > Pseudomonas)
Projected from a reference pathway through KEGG orthologs, so not all of it need apply to this organism.
Class: Metabolism > Amino acid metabolism

Reactions
- L-Tryptophan => L-Formylkynurenine. L-Tryptophan + Oxygen <=> L-Formylkynurenine (R00678, EC 1.13.11.11). Catalysed by tryptophan 2,3-dioxygenase: PA1S_12725.
- L-Formylkynurenine => L-Kynurenine. L-Formylkynurenine + H2O <=> Formate + L-Kynurenine (R01959, EC 3.5.1.9). Catalysed by arylformamidase: PA1S_15275.
- 3-Hydroxy-L-kynurenine => 3-Hydroxyanthranilate. 3-Hydroxy-L-kynurenine + H2O <=> 3-Hydroxyanthranilate + L-Alanine (R02668, EC 3.7.1.3). Catalysed by kynureninase: PA1S_15280.
- 3-Hydroxyanthranilate => Cinnavalininate. 2 3-Hydroxyanthranilate + 4 Oxygen <=> Cinnavalininate + 2 Superoxide + 2 Hydrogen peroxide + 2 H+ (R02670, EC 1.11.1.6). Catalysed by catalase: PA1S_03640, katE (PA1S_14960), PA1S_25000.
- Indole-3-acetaldehyde => Indole-3-acetate. Indole-3-acetaldehyde + NAD+ + H2O <=> Indole-3-acetate + NADH + H+ (R02678, EC 1.2.1.3). Catalysed by aldehyde dehydrogenase (NAD+): PA1S_26595.
- (Indol-3-yl)acetamide => Indole-3-acetate. (Indol-3-yl)acetamide + H2O <=> Indole-3-acetate + Ammonia (R03096, EC 3.5.1.4). Catalysed by amidase: PA1S_01045, PA1S_04005, amiE (PA1S_08515), PA1S_23080, PA1S_23600.
- L-Formylkynurenine => Formylanthranilate. L-Formylkynurenine + H2O <=> Formylanthranilate + L-Alanine (R03936, EC 3.7.1.3). Catalysed by kynureninase: PA1S_15280.
- Formylanthranilate => Anthranilate. Formylanthranilate + H2O <=> Formate + Anthranilate (R00988, EC 3.5.1.9). Catalysed by arylformamidase: PA1S_15275.
- L-Kynurenine => Anthranilate. L-Kynurenine + H2O <=> Anthranilate + L-Alanine (R00987, EC 3.7.1.3). Catalysed by kynureninase: PA1S_15280.
- 3-Hydroxykynurenamine => 4,8-Dihydroxyquinoline. 3-Hydroxykynurenamine + Oxygen <=> 4,8-Dihydroxyquinoline + Ammonia + Hydrogen peroxide (R04907, EC 1.4.3.4). Catalysed by monoamine oxidase: PA1S_02135.
- 2-Oxoadipate => Glutaryl-CoA. 2-Oxoadipate + CoA + NAD+ <=> Glutaryl-CoA + CO2 + NADH + H+ (R01933, EC 1.2.1.-). Catalysed by dihydrolipoyl dehydrogenase: PA1S_14370, PA1S_18080, PA1S_26250; 2-oxoglutarate dehydrogenase E2 component (dihydrolipoamide succinyltransferase): PA1S_18085.
- Glutaryl-CoA => Crotonoyl-CoA. Glutaryl-CoA + Electron-transferring flavoprotein <=> Crotonoyl-CoA + Reduced electron-transferring flavoprotein + CO2 (R02488, EC 1.3.8.6). Catalysed by glutaryl-CoA dehydrogenase: PA1S_02260.
- Crotonoyl-CoA => (S)-3-Hydroxybutanoyl-CoA. (S)-3-Hydroxybutanoyl-CoA <=> Crotonoyl-CoA + H2O (R03026, EC 4.2.1.17). Catalysed by enoyl-CoA hydratase: PA1S_07455, PA1S_17870; 3-hydroxyacyl-CoA dehydrogenase / enoyl-CoA hydratase / 3-hydroxybutyryl-CoA epimerase: PA1S_17320; 3-hydroxyacyl-CoA dehydrogenase / enoyl-CoA hydratase / 3-hydroxybutyryl-CoA epimerase / enoyl-CoA isomerase: fadB (PA1S_10320).
- (S)-3-Hydroxybutanoyl-CoA => Acetoacetyl-CoA. (S)-3-Hydroxybutanoyl-CoA + NAD+ <=> Acetoacetyl-CoA + NADH + H+ (R01975, EC 1.1.1.35). Catalysed by 3-hydroxyacyl-CoA dehydrogenase / enoyl-CoA hydratase / 3-hydroxybutyryl-CoA epimerase: PA1S_17320; 3-hydroxyacyl-CoA dehydrogenase / enoyl-CoA hydratase / 3-hydroxybutyryl-CoA epimerase / enoyl-CoA isomerase: fadB.
- Acetoacetyl-CoA => Acetyl-CoA. 2 Acetyl-CoA <=> CoA + Acetoacetyl-CoA (R00238, EC 2.3.1.9). Catalysed by acetyl-CoA C-acetyltransferase: PA1S_05205, PA1S_12870, PA1S_15690, PA1S_17325, PA1S_26000.
- 5-Hydroxy-N-formylkynurenine => 5-Hydroxykynurenine. 5-Hydroxy-N-formylkynurenine + H2O <=> 5-Hydroxykynurenine + Formate (R04911, EC 3.5.1.9). Catalysed by arylformamidase: PA1S_15275.
- 5-Hydroxykynurenamine => 4,6-Dihydroxyquinoline. 5-Hydroxykynurenamine + H2O + Oxygen <=> 4,6-Dihydroxyquinoline + Ammonia + Hydrogen peroxide + H2O (R04908, EC 1.4.3.4). Catalysed by monoamine oxidase: PA1S_02135.
- Serotonin => 5-Hydroxyindoleacetaldehyde. Serotonin + H2O + Oxygen <=> 5-Hydroxyindoleacetaldehyde + Ammonia + Hydrogen peroxide (R02908, EC 1.4.3.4). Catalysed by monoamine oxidase: PA1S_02135.
- 5-Hydroxyindoleacetaldehyde => 5-Hydroxyindoleacetate. 5-Hydroxyindoleacetaldehyde + NAD+ + H2O <=> 5-Hydroxyindoleacetate + H+ + NADH (R04903, EC 1.2.1.3). Catalysed by aldehyde dehydrogenase (NAD+): PA1S_26595.
- Tryptamine => Indole-3-acetaldehyde. Tryptamine + H2O + Oxygen <=> Indole-3-acetaldehyde + Ammonia + Hydrogen peroxide (R02173, EC 1.4.3.4). Catalysed by monoamine oxidase: PA1S_02135.
